One subsystem of Path2Models BMID000000141886, a genome-scale metabolic model of Streptosporangium roseum (strain ATCC 12428 / DSM 43021 / JCM 3005 / NI 9100): 2 reactions and 6 genes.
The model assigns no subsystems; reactions are grouped by the KEGG pathway of their KEGG reaction, so a group may be only a fragment of its pathway. Arrows are two-way because the pipeline did not curate directions.

reaction | equation | compartment | EC | gene rule | PMID
D-alanine:D-alanine ligase (ADP-forming) | H(+) + D-alanyl-D-alanine + ADP + phosphate <=> 2 D-alanine zwitterion + ATP | intracellular | 6.3.2.4 | Sros_8008 or Sros_9380 or MetaCyc_GI0V_8069_MONOMER or MetaCyc_GI0V_9468_MONOMER | -
alanine racemase | D-alanine zwitterion <=> L-alanine zwitterion | intracellular | 5.1.1.1 | Sros_1141 or MetaCyc_GI0V_1153_MONOMER | -

Genes: Sros_8008, Sros_9380, MetaCyc_GI0V_8069_MONOMER, MetaCyc_GI0V_9468_MONOMER, Sros_1141, MetaCyc_GI0V_1153_MONOMER

Subsystem: D-Alanine metabolism